Organism: Bos taurus
Category: Metabolic

## Description
A triglyceride (TG, triacylglycerol, TAG, or triacylglyceride) is an ester derived from glycerol and three fatty acids. Triglycerides are the main constituents of body fat in humans and other animals, as well as vegetable fat. They are also present in the blood to enable the bidirectional transference of adipose fat and blood glucose from the liver, and are a major component of human skin oils (Wikipedia). De novo biosynthesis of triglycerides is also known as the phosphatidic acid pathway, and it is mainly associated with the liver and adipose tissue. All membrane-localized enzymes are coloured dark green in the image. First, dihydroxyacetone phosphate (or glycerone phosphate) from glycolysis is used by the cytosolic enzyme glycerol-3-phosphate dehydrogenase [NAD(+)] to synthesize sn-glycerol 3-phosphate. Second, the mitochondrial outer membrane enzyme glycerol-3-phosphate acyltransferase esterifies an acyl-group to the sn-1 position of sn-glycerol 3-phosphate to form 1-acyl-sn-glycerol 3-phosphate (lysophosphatidic acid or LPA). The next three steps are localized to the endoplasmic reticulum membrane. The enzyme 1-acyl-sn-glycerol-3-phosphate acyltransferase converts LPA into phosphatidic acid (1,2-diacyl-sn-glycerol 3-phosphate) by esterifying an acyl-group to the sn-2 position of the glycerol backbone. Next, magnesium-dependent phosphatidate phosphatase catalyzes the conversion of phosphatidic acid into diacylglycerol. Last, the enzyme diacylglycerol O-acyltransferase synthesizes triacylglycerol from diacylglycerol and a fatty acyl-CoA.

## Proteins
Glycerol-3-phosphate dehydrogenase [NAD(+)], cytoplasmic (GPD1, Q5EA88); Dihydroxyacetone phosphate acyltransferase (GNPAT, A4IF87); Lipin 1 (LPIN1, E1BPE8); Diacylglycerol O-acyltransferase 1 (DGAT1, Q8MK44); 1-acyl-sn-glycerol-3-phosphate acyltransferase alpha (AGPAT1, Q95JH2)

## Metabolites
Anteisopentacosanoyl-CoA; Coenzyme A; DG(21:0/a-25:0/0:0); Dihydroxyacetone phosphate; Glycerol 3-phosphate; Heneicosanoyl-CoA; Hydrogen Ion; Isooctadecanoyl-CoA; LPA(21:0/0:0); NAD; NADH; PA(21:0/a-25:0); Phosphate; TG(21:0/a-25:0/i-18:0); Water

## Reactions
1. NADH + Dihydroxyacetone phosphate + Hydrogen Ion => NAD + Glycerol 3-phosphate; catalysed by Glycerol-3-phosphate dehydrogenase [NAD(+)], cytoplasmic (GPD1)
2. Heneicosanoyl-CoA + Glycerol 3-phosphate => Coenzyme A + LPA(21:0/0:0); catalysed by Dihydroxyacetone phosphate acyltransferase (GNPAT)
3. Transport: LPA(21:0/0:0) [Mitochondrial Outer Membrane] => LPA(21:0/0:0) [Endoplasmic Reticulum Membrane]
4. LPA(21:0/0:0) + Anteisopentacosanoyl-CoA => Coenzyme A + PA(21:0/a-25:0); catalysed by 1-acyl-sn-glycerol-3-phosphate acyltransferase alpha (AGPAT1)
5. Water + PA(21:0/a-25:0) => DG(21:0/a-25:0/0:0) + Phosphate; catalysed by Lipin 1 (LPIN1)
6. Isooctadecanoyl-CoA + DG(21:0/a-25:0/0:0) => Coenzyme A + TG(21:0/a-25:0/i-18:0); catalysed by Diacylglycerol O-acyltransferase 1 (DGAT1)

## Linked pathways
Glycolysis via Dihydroxyacetone phosphate

Pathway: De Novo Triacylglycerol Biosynthesis TG(21:0/a-25:0/i-18:0) (SMP0109676, PW110719)